Porphyrin and chlorophyll metabolism in Faecalibacterium prausnitzii
Subsystem of Faecalibacterium prausnitzii A2-165 (SysBioChalmers/GEM2CB_model), a genome-scale metabolic model of Faecalibacterium prausnitzii. It holds 18 reactions and 19 genes.

1. Oxygen Independent coproporphyrinogen-III oxidase (CPPPGO2), EC 1.3.98.3, 1.3.99.22
   2 S-Adenosyl-L-methionine_C15H22N6O5S + Coproporphyrinogen III_C36H44N4O8 → 2 CO2_CO2 + 2 L-Methionine_C5H11NO2S + 2 5'-Deoxyadenosine_C10H13N5O3 + Protoporphyrinogen IX_C34H40N4O4  (cytosol)
   Genes: FAEPRAA2165_00354 and FAEPRAA2165_01963

2. precorrin-6Y C5,15-methyltransferase (Rhea_17480)
   2 S-Adenosyl-L-methionine_C15H22N6O5S + Precorrin-6B_C44H56N4O16 ⇌ H+ + CO2_CO2 + 2 S-Adenosyl-L-homocysteine_C14H20N6O5S + Precorrin-8X_C45H60N4O14  (cytosol)
   Genes: FAEPRAA2165_02904

3. threonine-phosphate decarboxylas (Rhea_11495)
   H+ + O-phospho-L-threonine_C4H10NO6P ⇌ CO2_CO2 + R-1-aminopropan-2-yl phosphate_C3H10NO4P  (cytosol)
   Genes: FAEPRAA2165_02896

4. cobalamin biosynthetic protein CobC (Rhea_21899)
   ATP_C10H16N5O13P3 + Adenosylcobyrate_C55H76N15O11Co + R-1-aminopropan-2-yl phosphate_C3H10NO4P ⇌ ADP_C10H15N5O10P2 + H+ + Phosphate_H3O4P + Adenosyl cobinamide phosphate_C58H83N16O14PCo  (cytosol)
   Genes: FAEPRAA2165_02897

5. cobyrinic acid a,c-diamide synthase (Rhea_12547)
   2 ATP_C10H16N5O13P3 + 2 H2O_H2O + 2 L-Glutamine_C5H10N2O3 + Hydrogenobyrinate_C45H60N4O14 ⇌ 2 ADP_C10H15N5O10P2 + 2 H+ + 2 Phosphate_H3O4P + 2 L-Glutamate_C5H9NO4 + Hydrogenobyrinate a,c-diamide_C45H62N6O12  (cytosol)
   Genes: FAEPRAA2165_02903

6. Glutamyl-tRNA synthetase (GLUTRS), EC 6.1.1, 6.1.1.17, 6.1.1.24
   ATP_C10H16N5O13P3 + L-Glutamate_C5H9NO4 + tRNA (Glu)_R → Diphosphate_H4O7P2 + AMP_C10H14N5O7P + L-Glutamyl-tRNA(Glu)_C5H7NO3R  (cytosol)
   Genes: FAEPRAA2165_00290 and FAEPRAA2165_02561

7. adenosylcobyric acid synthase (Rhea_23259)
   4 ATP_C10H16N5O13P3 + 4 H2O_H2O + 4 L-Glutamine_C5H10N2O3 + AdenosylcobIIIyrinate a,c-diamide_C55H68N11O15Co ⇌ 4 ADP_C10H15N5O10P2 + 4 H+ + 4 Phosphate_H3O4P + 4 L-Glutamate_C5H9NO4 + Adenosylcobyrate_C55H76N15O11Co  (cytosol)
   Genes: FAEPRAA2165_02895

8. adenosylcobinamide-phosphate synthase (Rhea_12575)
   ATP_C10H16N5O13P3 + Adenosylcobyrate_C55H76N15O11Co + R-1-aminopropan-2-ol_C3H9NO ⇌ ADP_C10H15N5O10P2 + H+ + Phosphate_H3O4P + Adenosyl cobinamide_C58H84N16O11Co  (cytosol)
   Genes: FAEPRAA2165_02897

9. Cobinamide adenyltransferase (CBIAT), EC 2.5.1.17
   ATP_C10H16N5O13P3 + H+ + Cobinamide_C48H72N11O8Co ⇌ Inorganic triphosphate_O10P3 + Adenosyl cobinamide_C58H84N16O11Co  (cytosol)
   Genes: FAEPRAA2165_01291

10. cob(I)alamin adenosyltransferase (CBLAT), EC 2.5.1.17
   ATP_C10H16N5O13P3 + H+ + Cob(I)alamin_C62H88N13O14PCo ⇌ Inorganic triphosphate_O10P3 + Adenosylcobalamin_C72H100N18O17PCo  (cytosol)
   Genes: FAEPRAA2165_01291

11. precorrin-3B C17-methyltransferase (Rhea_12764)
   S-Adenosyl-L-methionine_C15H22N6O5S + Precorrin-3B_C43H50N4O17 ⇌ 2 H+ + S-Adenosyl-L-homocysteine_C14H20N6O5S + Precorrin-4_C44H52N4O17  (cytosol)
   Genes: FAEPRAA2165_02906

12. precorrin-4 C11-methyltransferase (Rhea_22015)
   S-Adenosyl-L-methionine_C15H22N6O5S + Precorrin-4_C44H52N4O17 ⇌ H+ + S-Adenosyl-L-homocysteine_C14H20N6O5S + Precorrin-5_C45H54N4O17  (cytosol)
   Genes: FAEPRAA2165_02908

13. precorrin-8X methylmutase (Rhea_22515)
   H+ + Precorrin-8X_C45H60N4O14 ⇌ Hydrogenobyrinate_C45H60N4O14  (cytosol)
   Genes: FAEPRAA2165_02894

14. precorrin-6X reductase (Rhea_23411)
   3 H+ + NADPH_C21H30N7O17P3 + Precorrin-6A_C44H54N4O16 ⇌ NADP+_C21H28N7O17P3 + Precorrin-6B_C44H56N4O16  (cytosol)
   Genes: FAEPRAA2165_02905

15. cob(I)alamin adenosyltransferase (Rhea_11531)
   ATP_C10H16N5O13P3 + cobIyrinate a,c diamide ⇌ AdenosylcobIIIyrinate a,c-diamide_C55H68N11O15Co + Triphosphate_H5O10P3  (cytosol)
   Genes: FAEPRAA2165_01291

16. Nicotinate-nucleotide dimethylbenzimidazole phosphoribosyltransferase (NNDMBRT), EC 2.4.2.21
   Nicotinate D-ribonucleotide_C11H14NO9P + 5,6-Dimethylbenzimidazole_C9H10N2 → H+ + Nicotinate_C6H5NO2 + N1-(5-Phospho-alpha-D-ribosyl)-5,6-dimethylbenzimidazole_C14H19N2O7P  (cytosol)
   Genes: FAEPRAA2165_02902

17. alpha-ribazole 5-phosphate phosphatase (RZ5PP), EC 3.1.3.73
   H2O_H2O + N1-(5-Phospho-alpha-D-ribosyl)-5,6-dimethylbenzimidazole_C14H19N2O7P → Phosphate_H3O4P + N1-(alpha-D-ribosyl)-5,6-dimethylbenzimidazole_C14H18N2O4  (cytosol)
   Genes: FAEPRAA2165_00473 and FAEPRAA2165_01290 and FAEPRAA2165_02898

18. Adenosylcobalamin 5'-phosphate synthase (ADOCBLS), EC 2.7.8.26
   Adenosine-GDP-cobinamide_C68H95N21O21P2Co + N1-(alpha-D-ribosyl)-5,6-dimethylbenzimidazole_C14H18N2O4 → H+ + GMP_C10H14N5O8P + Adenosylcobalamin_C72H100N18O17PCo  (cytosol)
   Genes: FAEPRAA2165_02900